One subsystem of EMBL GEMs Fulvimarina pelagi HTCC2506, a genome-scale metabolic model of Fulvimarina pelagi HTCC2506: 3 reactions and 3 genes.
The model file names no subsystems; reactions are grouped by the subsystem or pathway that their identifiers have in BiGG, VMH, KEGG or MetaCyc, so a group may be only a fragment of its pathway.

1. Adenylate kinase (Inorganic triphosphate), EC 2.7.4.3
   AMP + Inorganic triphosphate <=> ADP + Diphosphate  (cytosol)
   Genes: WP_007066384.1

2. CTP synthase  NH3, EC 6.3.4.2
   ATP + Ammonium + UTP => ADP + CTP + 2 H+ + Phosphate  (cytosol)
   Genes: WP_007067359.1

3. 5-Methylcytosine aminohydrolase, EC 3.5.4.1
   H+ + H2O + 5-Methylcytosine <=> Ammonium + Thymine  (cytosol)
   Genes: WP_007068122.1

Genes: WP_007066384.1, WP_007067359.1, WP_007068122.1

Subsystem: Nucleotide Metabolism